A KEGG organism pathway
Organism: Acanthamoeba castellanii (Eukaryotes > Protists > Amoebozoa > Acanthamoeba) (part 6 of 8)
Genes are placed on KEGG's reference pathway by orthology. The organism may not use every step.

Further reactions
2-Methylpropanoyl-CoA <=> 2-Methylprop-2-enoyl-CoA. 2-Methylpropanoyl-CoA + Acceptor <=> 2-Methylprop-2-enoyl-CoA + Reduced acceptor (R02661, EC 1.3.8.5, 1.3.99.-). Catalysed by short-chain 2-methylacyl-CoA dehydrogenase: ACA1_384630; isobutyryl-CoA dehydrogenase: ACA1_315070.
(S)-3-Hydroxyisobutyryl-CoA <=> (S)-3-Hydroxyisobutyrate. (S)-3-Hydroxyisobutyryl-CoA + H2O <=> CoA + (S)-3-Hydroxyisobutyrate (R05064, EC 3.1.2.4). Catalysed by 3-hydroxyisobutyryl-CoA hydrolase: ACA1_065210, ACA1_257000.
(S)-3-Hydroxyisobutyrate <=> (S)-Methylmalonate semialdehyde. (S)-3-Hydroxyisobutyrate + NAD+ <=> (S)-Methylmalonate semialdehyde + NADH + H+ (R05066, EC 1.1.1.31). Catalysed by 3-hydroxyisobutyrate dehydrogenase: ACA1_068340.
(S)-Methylmalonate semialdehyde <=> Propanoyl-CoA. (S)-Methylmalonate semialdehyde + CoA + NAD+ <=> Propanoyl-CoA + CO2 + NADH + H+ (R00935, EC 1.2.1.27). Catalysed by malonate-semialdehyde dehydrogenase (acetylating) / methylmalonate-semialdehyde dehydrogenase: ACA1_362550.
(S)-Methylmalonate semialdehyde <=> Methylmalonate. (S)-Methylmalonate semialdehyde + NAD+ + H2O <=> Methylmalonate + NADH + H+ (R03869, EC 1.2.1.3). Catalysed by aldehyde dehydrogenase (NAD+): ACA1_012270, ACA1_049990, ACA1_173970, ACA1_280650; aldehyde dehydrogenase family 7 member A1: ACA1_164050.
(S)-Methylmalonate semialdehyde <=> L-3-Aminoisobutanoate. L-3-Aminoisobutanoate + 2-Oxoglutarate <=> (S)-Methylmalonate semialdehyde + L-Glutamate (R04188, EC 2.6.1.22). Catalysed by 4-aminobutyrate aminotransferase / (S)-3-amino-2-methylpropionate transaminase: ACA1_321730.
2-Methylpropanoyl-CoA <=> [Dihydrolipoyllysine-residue (2-methylpropanoyl)transferase] S-(2-methylpropanoyl)dihydrolipoyllysine. 2-Methylpropanoyl-CoA + Enzyme N6-(dihydrolipoyl)lysine <=> CoA + [Dihydrolipoyllysine-residue (2-methylpropanoyl)transferase] S-(2-methylpropanoyl)dihydrolipoyllysine (R02662, EC 2.3.1.168). Catalysed by 2-oxoisovalerate dehydrogenase E2 component (dihydrolipoyl transacylase): ACA1_295800.
(9Z,12Z,15Z)-Octadecatrienoic acid <=> Phosphatidylcholine. Phosphatidylcholine + H2O <=> 1-Acyl-sn-glycero-3-phosphocholine + (9Z,12Z,15Z)-Octadecatrienoic acid (R07859, EC 3.1.1.4). Catalysed by secretory phospholipase A2: ACA1_063360, ACA1_227800; phospholipase B1, membrane-associated: ACA1_280270; TAG lipase / steryl ester hydrolase / phospholipase A2 / LPA acyltransferase: ACA1_377540.
Phosphatidylcholine <=> Phosphatidate. Phosphatidylcholine + H2O <=> Phosphatidate + Choline (R01310, EC 3.1.4.4). Catalysed by phospholipase D1/2: ACA1_064210, ACA1_070490, ACA1_087610, ACA1_147750, ACA1_200240, ACA1_287220.
(9Z,12Z,15Z)-Octadecatrienoic acid <=> Phosphatidylcholine. Phosphatidylcholine + H2O <=> 2-Acyl-sn-glycero-3-phosphocholine + (9Z,12Z,15Z)-Octadecatrienoic acid (R07860, EC 3.1.1.32). Catalysed by phospholipase A1: ACA1_396680.
Phenylpyruvate <=> 2-Hydroxyphenylacetate. Phenylpyruvate + Oxygen <=> 2-Hydroxyphenylacetate + CO2 (R01372, EC 1.13.11.27). Catalysed by 4-hydroxyphenylpyruvate dioxygenase: ACA1_290240.
2-Phenylacetamide <=> Phenylacetic acid. 2-Phenylacetamide + H2O <=> Phenylacetic acid + Ammonia (R02540, EC 3.5.1.4). Catalysed by amidase: ACA1_063690.
3-Fumarylpyruvate <=> Fumarate + Pyruvate. 3-Fumarylpyruvate + H2O <=> Fumarate + Pyruvate (R01085, EC 3.7.1.5). Catalysed by acylpyruvate hydrolase: ACA1_267210.
L-Phenylalanine <=> L-Tyrosine. Tetrahydrobiopterin + L-Phenylalanine + Oxygen <=> Dihydrobiopterin + L-Tyrosine + H2O (R01795, EC 1.14.16.1). Catalysed by phenylalanine-4-hydroxylase: ACA1_051550.
Mandelonitrile <=> Prunasin. Prunasin + H2O <=> Mandelonitrile + D-Glucose (R02558, EC 3.2.1.21). Catalysed by beta-glucosidase: ACA1_248080, ACA1_248210, ACA1_248220, ACA1_352400.
Prunasin <=> Amygdalin. Prunasin + D-Glucose <=> Amygdalin + H2O (R02985, EC 3.2.1.21). Catalysed by beta-glucosidase: ACA1_248080, ACA1_248210, ACA1_248220, ACA1_352400.
Caffeate <=> Caffeoyl-CoA. ATP + Caffeate + CoA <=> AMP + Diphosphate + Caffeoyl-CoA (R01943, EC 6.2.1.12). Catalysed by 4-coumarate--CoA ligase: ACA1_148550.
Quercetin <=> Isoquercitrin. Isoquercitrin + H2O <=> Quercetin + beta-D-Glucose (R13065, EC 3.2.1.21). Catalysed by beta-glucosidase: ACA1_248080, ACA1_248210, ACA1_248220, ACA1_352400.
Ferulate <=> Feruloyl-CoA. ATP + Ferulate + CoA <=> AMP + Diphosphate + Feruloyl-CoA (R02194, EC 6.2.1.12). Catalysed by 4-coumarate--CoA ligase: ACA1_148550.
Sinapate <=> Sinapoyl-CoA. ATP + Sinapate + CoA <=> AMP + Diphosphate + Sinapoyl-CoA (R02221, EC 6.2.1.12). Catalysed by 4-coumarate--CoA ligase: ACA1_148550.
5-Hydroxyferulic acid <=> 5-Hydroxyferuloyl-CoA. 5-Hydroxyferulic acid + CoA + ATP <=> 5-Hydroxyferuloyl-CoA + AMP + Diphosphate (R06583, EC 6.2.1.12). Catalysed by 4-coumarate--CoA ligase: ACA1_148550.
2,3-Bisphospho-D-glycerate <=> 2-Phospho-D-glycerate. 2,3-Bisphospho-D-glycerate + H2O <=> 2-Phospho-D-glycerate + Orthophosphate (R09532, EC 3.1.3.80). Catalysed by multiple inositol-polyphosphate phosphatase / 2,3-bisphosphoglycerate 3-phosphatase: ACA1_205990.
D-Fructose 6-phosphate <=> D-Fructose 1,6-bisphosphate. Diphosphate + D-Fructose 6-phosphate <=> Orthophosphate + D-Fructose 1,6-bisphosphate (R00764, EC 2.7.1.90). Catalysed by diphosphate-dependent phosphofructokinase: ACA1_368710; ATP-dependent phosphofructokinase / diphosphate-dependent phosphofructokinase: ACA1_201580.
GMP <=> GDP. GDP + H2O <=> GMP + Orthophosphate (R00328, EC 3.6.1.6). Catalysed by soluble calcium-activated nucleotidase 1: ACA1_277780, ACA1_330420, ACA1_330550.
Guanosine 3'-diphosphate 5'-triphosphate <=> Guanosine 3',5'-bis(diphosphate). Guanosine 3'-diphosphate 5'-triphosphate + H2O <=> Guanosine 3',5'-bis(diphosphate) + Orthophosphate (R03409, EC 3.6.1.11). Catalysed by exopolyphosphatase: ACA1_232640.
Guanosine 3',5'-bis(diphosphate) <=> GDP. Guanosine 3',5'-bis(diphosphate) + H2O <=> GDP + Diphosphate (R00336, EC 3.1.7.2). Catalysed by guanosine-3',5'-bis(diphosphate) 3'-pyrophosphohydrolase: ACA1_092400.
GDP <=> GTP. GTP + Pyruvate <=> GDP + Phosphoenolpyruvate (R00430, EC 2.7.1.40). Catalysed by pyruvate kinase: ACA1_284230.
GTP <=> 3',5'-Cyclic GMP. GTP <=> 3',5'-Cyclic GMP + Diphosphate (R00434, EC 4.6.1.2). Catalysed by guanylate cyclase soluble subunit beta: ACA1_077080, ACA1_187300, ACA1_187310.
3',5'-Cyclic GMP <=> GMP. 3',5'-Cyclic GMP + H2O <=> GMP (R01234, EC 3.1.4.35). Catalysed by high affinity cGMP-specific 3',5'-cyclic phosphodiesterase 9: ACA1_319980.
Xanthosine 5'-phosphate <=> Xanthosine. Xanthosine 5'-phosphate + H2O <=> Xanthosine + Orthophosphate (R02719, EC 3.1.3.5). Catalysed by 5'-nucleotidase: ACA1_033640, ACA1_226180.
1,7-Dimethylxanthine <=> 1,7-Dimethyluric acid. 1,7-Dimethylxanthine + Oxygen + H2O <=> 1,7-Dimethyluric acid + Hydrogen peroxide (R07977, EC 1.17.3.2). Catalysed by xanthine dehydrogenase/oxidase: ACA1_045720, ACA1_052830, ACA1_275400.
GTP <=> dGTP. dGTP + Thioredoxin disulfide + H2O <=> GTP + Thioredoxin (R02020, EC 1.17.4.2). Catalysed by ribonucleoside-triphosphate reductase (thioredoxin): ACA1_356770.
dGTP <=> dGMP. dGTP + H2O <=> dGMP + Diphosphate (R01855, EC 3.6.1.-). Catalysed by XTP/dITP diphosphohydrolase: ACA1_204490.
Deoxyguanosine <=> dGMP. dGMP + H2O <=> Deoxyguanosine + Orthophosphate (R01968, EC 3.1.3.5, 3.1.3.89). Catalysed by 5'-nucleotidase: ACA1_033640, ACA1_226180; 5'-deoxynucleotidase: ACA1_070910.
Dihydrofolate <=> Folate. Dihydrofolate + NAD+ <=> Folate + NADH + H+ (R02235, EC 1.5.1.3). Catalysed by dihydrofolate reductase / thymidylate synthase: ACA1_199730.
Folate <=> Tetrahydrofolate. Tetrahydrofolate + 2 NAD+ <=> Folate + 2 NADH + 2 H+ (R00937, EC 1.5.1.3). Catalysed by dihydrofolate reductase / thymidylate synthase: ACA1_199730.
Folinic acid <=> 5,10-Methenyltetrahydrofolate. ATP + Folinic acid + H+ <=> ADP + Orthophosphate + 5,10-Methenyltetrahydrofolate (R02301, EC 6.3.3.2). Catalysed by 5-formyltetrahydrofolate cyclo-ligase: ACA1_074750.
Tetrahydrofolate <=> 10-Formyltetrahydrofolate. L-Methionyl-tRNA + 10-Formyltetrahydrofolate <=> Tetrahydrofolate + N-Formylmethionyl-tRNA (R03940, EC 2.1.2.9). Catalysed by methionyl-tRNA formyltransferase: ACA1_216800.
Tetrahydrofolate <=> 5,10-Methenyltetrahydrofolate. 5'-Phosphoribosylglycinamide + 5,10-Methenyltetrahydrofolate + H2O <=> 5'-Phosphoribosyl-N-formylglycinamide + Tetrahydrofolate (R04326, EC 2.1.2.2). Catalysed by phosphoribosylamine--glycine ligase / phosphoribosylglycinamide formyltransferase / phosphoribosylformylglycinamidine cyclo-ligase: ACA1_270360.
Folate <=> Tetrahydrofolate. Tetrahydrofolate + 2 NADP+ <=> Folate + 2 NADPH + 2 H+ (R00940, EC 1.5.1.3). Catalysed by dihydrofolate reductase / thymidylate synthase: ACA1_199730.
Dihydrofolate <=> Folate. Dihydrofolate + NADP+ <=> Folate + NADPH + H+ (R02236, EC 1.5.1.3). Catalysed by dihydrofolate reductase / thymidylate synthase: ACA1_199730.
Thiosulfate <=> Sulfite. Thiosulfate + Cyanide ion <=> Sulfite + Thiocyanate (R01931, EC 2.8.1.1). Catalysed by thiosulfate/3-mercaptopyruvate sulfurtransferase: ACA1_234110, ACA1_264440.
AMP <=> Adenosine. ATP + Adenosine <=> ADP + AMP (R00185, EC 2.7.1.20). Catalysed by adenosine kinase: ACA1_351150, ACA1_394610.
AMP <=> Adenine. AMP + Diphosphate <=> Adenine + 5-Phospho-alpha-D-ribose 1-diphosphate (R00190, EC 2.4.2.7). Catalysed by adenine phosphoribosyltransferase: ACA1_360160.
3',5'-Cyclic AMP <=> AMP. 3',5'-Cyclic AMP + H2O <=> AMP (R00191, EC 3.1.4.53). Catalysed by cAMP-specific phosphodiesterase 4: ACA1_367410.
ATP <=> dATP. dATP + Thioredoxin disulfide + H2O <=> ATP + Thioredoxin (R02014, EC 1.17.4.2). Catalysed by ribonucleoside-triphosphate reductase (thioredoxin): ACA1_356770.
dATP <=> dADP. dATP + Pyruvate <=> dADP + Phosphoenolpyruvate (R01138, EC 2.7.1.40). Catalysed by pyruvate kinase: ACA1_284230.
dADP <=> dAMP. ATP + dAMP <=> ADP + dADP (R01547, EC 2.7.4.3). Catalysed by adenylate kinase: ACA1_071780, ACA1_266220, ACA1_391490; adenylate kinase: ACA1_277420.
dAMP <=> Deoxyadenosine. dAMP + H2O <=> Deoxyadenosine + Orthophosphate (R02088, EC 3.1.3.5, 3.1.3.89). Catalysed by 5'-nucleotidase: ACA1_033640, ACA1_226180; 5'-deoxynucleotidase: ACA1_070910.
Deoxyadenosine <=> Deoxyinosine. Deoxyadenosine + H2O <=> Deoxyinosine + Ammonia (R02556, EC 3.5.4.4). Catalysed by adenosine deaminase: ACA1_129390, ACA1_129550.
dAMP <=> Deoxyadenosine. ATP + Deoxyadenosine <=> ADP + dAMP (R02089, EC 2.7.1.76). Catalysed by deoxyadenosine/deoxycytidine kinase: ACA1_183140.
L-Methionine <=> 4-Methylthio-2-oxobutanoic acid. L-Methionine + Indolepyruvate <=> 4-Methylthio-2-oxobutanoic acid + L-Tryptophan (R12055, EC 2.6.1.-). Catalysed by aromatic aminotransferase: ACA1_214610.
Cob(I)yrinate a,c diamide <=> Adenosyl cobyrinate a,c diamide. Cob(I)yrinate a,c diamide + ATP <=> Adenosyl cobyrinate a,c diamide + Triphosphate (R05220, EC 2.5.1.17). Catalysed by cob(I)alamin adenosyltransferase: ACA1_001520, ACA1_187780.
1-(5'-Phosphoribosyl)-5-amino-4-imidazolecarboxamide <=> 5-Amino-4-imidazolecarboxyamide. 1-(5'-Phosphoribosyl)-5-amino-4-imidazolecarboxamide + Diphosphate <=> 5-Amino-4-imidazolecarboxyamide + 5-Phospho-alpha-D-ribose 1-diphosphate (R04378, EC 2.4.2.7). Catalysed by adenine phosphoribosyltransferase: ACA1_360160.
Hypoxanthine <=> Adenine. Adenine + H2O <=> Hypoxanthine + Ammonia (R01244, EC 3.5.4.2). Catalysed by adenine deaminase: ACA1_145780.
Dimethylallyl diphosphate <=> tRNA containing 6-isopentenyladenosine. Dimethylallyl diphosphate + tRNA adenine <=> Diphosphate + tRNA containing 6-isopentenyladenosine (R01122, EC 2.5.1.75). Catalysed by tRNA dimethylallyltransferase: ACA1_071230, ACA1_113530.
3-Methyl-2-oxobutanoic acid <=> [Dihydrolipoyllysine-residue (2-methylpropanoyl)transferase] S-(2-methylpropanoyl)dihydrolipoyllysine. 3-Methyl-2-oxobutanoic acid + Enzyme N6-(lipoyl)lysine <=> [Dihydrolipoyllysine-residue (2-methylpropanoyl)transferase] S-(2-methylpropanoyl)dihydrolipoyllysine + CO2 (R01701, EC 1.2.4.4). Catalysed by 2-oxoisovalerate dehydrogenase E1 component subunit beta: ACA1_292910.
2-Oxobutanoate <=> 2-(alpha-Hydroxypropyl)thiamine diphosphate. 2-Oxobutanoate + Thiamin diphosphate <=> 2-(alpha-Hydroxypropyl)thiamine diphosphate + CO2 (R10996, EC 1.2.4.4). Catalysed by 2-oxoisovalerate dehydrogenase E1 component subunit beta: ACA1_292910.
2-(alpha-Hydroxypropyl)thiamine diphosphate <=> Enzyme N6-(S-propyldihydrolipoyl)lysine. 2-(alpha-Hydroxypropyl)thiamine diphosphate + Enzyme N6-(lipoyl)lysine <=> Enzyme N6-(S-propyldihydrolipoyl)lysine + Thiamin diphosphate (R10997, EC 1.2.4.4). Catalysed by 2-oxoisovalerate dehydrogenase E1 component subunit beta: ACA1_292910.
(S)-3-Methyl-2-oxopentanoic acid <=> [Dihydrolipoyllysine-residue (2-methylpropanoyl)transferase] S-(2-methylbutanoyl)dihydrolipoyllysine. (S)-3-Methyl-2-oxopentanoic acid + Enzyme N6-(lipoyl)lysine <=> [Dihydrolipoyllysine-residue (2-methylpropanoyl)transferase] S-(2-methylbutanoyl)dihydrolipoyllysine + CO2 (R04225, EC 1.2.4.4). Catalysed by 2-oxoisovalerate dehydrogenase E1 component subunit beta: ACA1_292910.
(S)-2-Methylbutanoyl-CoA <=> [Dihydrolipoyllysine-residue (2-methylpropanoyl)transferase] S-(2-methylbutanoyl)dihydrolipoyllysine. (S)-2-Methylbutanoyl-CoA + Enzyme N6-(dihydrolipoyl)lysine <=> CoA + [Dihydrolipoyllysine-residue (2-methylpropanoyl)transferase] S-(2-methylbutanoyl)dihydrolipoyllysine (R03174, EC 2.3.1.168). Catalysed by 2-oxoisovalerate dehydrogenase E2 component (dihydrolipoyl transacylase): ACA1_295800.
alpha-D-Glucose <=> D-Fructose (R00878, EC 5.3.1.5). Catalysed by xylose isomerase: ACA1_175510.
D-Fructose <=> D-Fructose 6-phosphate. ATP + D-Fructose <=> ADP + D-Fructose 6-phosphate (R00760, EC 2.7.1.4). Catalysed by fructokinase: ACA1_241720, ACA1_353580.
alpha-D-Glucose <=> beta-D-Glucose (R01602, EC 5.1.3.3). Catalysed by aldose 1-epimerase: ACA1_288720.
beta-D-Glucose <=> beta-D-Glucose 6-phosphate. ATP + beta-D-Glucose <=> ADP + beta-D-Glucose 6-phosphate (R01600, EC 2.7.1.2). Catalysed by glucokinase: ACA1_177380.
beta-D-Glucose <=> beta-D-Glucose 6-phosphate. beta-D-Glucose + ADP <=> beta-D-Glucose 6-phosphate + AMP (R09086, EC 2.7.1.147). Catalysed by ADP-dependent glucokinase: ACA1_093760.
CMP <=> Cytidine. CMP + H2O <=> Cytidine + Orthophosphate (R00511, EC 3.1.3.5). Catalysed by 5'-nucleotidase: ACA1_033640, ACA1_226180.
Cytidine <=> Uridine. Cytidine + H2O <=> Uridine + Ammonia (R01878, EC 3.5.4.5). Catalysed by cytidine deaminase: ACA1_239550.
CMP <=> Cytidine. ATP + Cytidine <=> ADP + CMP (R00513, EC 2.7.1.48). Catalysed by uridine kinase: ACA1_078040, ACA1_171500, ACA1_216370, ACA1_226690.
CMP <=> Cytidine. UTP + Cytidine <=> UDP + CMP (R00516). Catalysed by uridine kinase: ACA1_078040, ACA1_171500, ACA1_216370, ACA1_226690.
CMP <=> Cytidine. GTP + Cytidine <=> GDP + CMP (R00517, EC 2.7.1.48). Catalysed by uridine kinase: ACA1_078040, ACA1_171500, ACA1_216370, ACA1_226690.
CMP <=> Cytidine. dATP + Cytidine <=> dADP + CMP (R01548). Catalysed by uridine kinase: ACA1_078040, ACA1_171500, ACA1_216370, ACA1_226690.
CMP <=> Cytidine. dGTP + Cytidine <=> dGDP + CMP (R02091). Catalysed by uridine kinase: ACA1_078040, ACA1_171500, ACA1_216370, ACA1_226690.
CMP <=> Cytidine. dCTP + Cytidine <=> dCDP + CMP (R02371). Catalysed by uridine kinase: ACA1_078040, ACA1_171500, ACA1_216370, ACA1_226690.
CMP <=> Cytidine. dUTP + Cytidine <=> dUDP + CMP (R02372). Catalysed by uridine kinase: ACA1_078040, ACA1_171500, ACA1_216370, ACA1_226690.
CDP <=> CMP. ATP + CMP <=> ADP + CDP (R00512, EC 2.7.4.14). Catalysed by UMP-CMP kinase: ACA1_061880.
CTP <=> dCTP. dCTP + Thioredoxin disulfide + H2O <=> CTP + Thioredoxin (R02022, EC 1.17.4.2). Catalysed by ribonucleoside-triphosphate reductase (thioredoxin): ACA1_356770.
dUTP <=> UTP. dUTP + Thioredoxin disulfide + H2O <=> UTP + Thioredoxin (R02023, EC 1.17.4.2). Catalysed by ribonucleoside-triphosphate reductase (thioredoxin): ACA1_356770.
dUMP <=> dCMP. dCMP + H2O <=> dUMP + Ammonia (R01663, EC 3.5.4.12). Catalysed by dCMP deaminase: ACA1_134110.
L-Serine <=> Dehydroalanine. L-Serine <=> Dehydroalanine + H2O (R00590, EC 4.3.1.17). Catalysed by L-serine/L-threonine ammonia-lyase: ACA1_154220.
L-Serine <=> L-Cysteine. L-Serine + Hydrogen sulfide <=> L-Cysteine + H2O (R00891, EC 4.2.1.22). Catalysed by cystathionine beta-synthase: ACA1_259960.
L-Serine <=> 5,10-Methylenetetrahydromethanopterin. L-Serine + 5,6,7,8-Tetrahydromethanopterin <=> 5,10-Methylenetetrahydromethanopterin + Glycine + H2O (R09099, EC 2.1.2.1). Catalysed by glycine hydroxymethyltransferase: ACA1_036340, ACA1_142370.
Chitin <=> N-Acetyl-D-glucosamine. Chitin + H2O <=> N-Acetyl-D-glucosamine + Chitin (R01206, EC 3.2.1.14). Catalysed by chitinase: ACA1_183680, ACA1_254870.
Chitin <=> Chitobiose. Chitin + H2O <=> Chitobiose + Chitin (R02334, EC 3.2.1.14). Catalysed by chitinase: ACA1_183680, ACA1_254870.
Chitobiose <=> N-Acetyl-D-glucosamine. Chitobiose + H2O <=> 2 N-Acetyl-D-glucosamine (R00022, EC 3.2.1.52). Catalysed by hexosaminidase: ACA1_218390, ACA1_318090, ACA1_360350.
Uroporphyrinogen I <=> Coproporphyrinogen I. Uroporphyrinogen I <=> Coproporphyrinogen I + 4 CO2 (R04972, EC 4.1.1.37). Catalysed by uroporphyrinogen decarboxylase: ACA1_333350.
Chlorophyllide <=> 7(1)-Hydroxychlorophyllide a. Chlorophyllide + Oxygen + NADPH + H+ <=> 7(1)-Hydroxychlorophyllide a + H2O + NADP+ (R08203, EC 1.14.13.122). Catalysed by chlorophyllide a oxygenase: ACA1_033380.
7(1)-Hydroxychlorophyllide a <=> Chlorophyllide b. 7(1)-Hydroxychlorophyllide a + Oxygen + NADPH + H+ <=> Chlorophyllide b + 2 H2O + NADP+ (R08204, EC 1.14.13.122). Catalysed by chlorophyllide a oxygenase: ACA1_033380.
Heme <=> Cytochrome c. Cytochrome c <=> Apocytochrome c + Heme (R02480, EC 4.4.1.17). Catalysed by cytochrome c heme-lyase: ACA1_373860.
Heme <=> Heme O. Heme + H2O + trans,trans-Farnesyl diphosphate <=> Heme O + Diphosphate (R07411, EC 2.5.1.141). Catalysed by heme o synthase: ACA1_267150.
Heme O <=> Heme A. Heme O + H2O + 2 Acceptor <=> Heme A + 2 Reduced acceptor (R07412, EC 1.17.99.9). Catalysed by heme a synthase: ACA1_374440.
Hydroxyproline <=> L-1-Pyrroline-3-hydroxy-5-carboxylate. Hydroxyproline + NAD+ <=> L-1-Pyrroline-3-hydroxy-5-carboxylate + NADH + H+ (R03291, EC 1.5.1.2). Catalysed by pyrroline-5-carboxylate reductase: ACA1_116930.
Hydroxyproline <=> L-1-Pyrroline-3-hydroxy-5-carboxylate. Hydroxyproline + NADP+ <=> L-1-Pyrroline-3-hydroxy-5-carboxylate + NADPH + H+ (R03293, EC 1.5.1.2). Catalysed by pyrroline-5-carboxylate reductase: ACA1_116930.
alpha-D-Ribose 1-phosphate <=> D-Ribose 5-phosphate (R01057, EC 5.4.2.2, 5.4.2.7). Catalysed by phosphoglucomutase: ACA1_042250; phosphoglucomutase / phosphopentomutase: ACA1_038550.
UMP <=> Uridine. UMP + H2O <=> Uridine + Orthophosphate (R00963, EC 3.1.3.5). Catalysed by 5'-nucleotidase: ACA1_033640, ACA1_226180.
UMP <=> Uracil. UMP + Diphosphate <=> Uracil + 5-Phospho-alpha-D-ribose 1-diphosphate (R00966, EC 2.4.2.9). Catalysed by uracil phosphoribosyltransferase: ACA1_078200, ACA1_078500, ACA1_148460.
UMP <=> Uridine. UTP + Uridine <=> UDP + UMP (R00967). Catalysed by uridine kinase: ACA1_078040, ACA1_171500, ACA1_216370, ACA1_226690.
UMP <=> Uridine. GTP + Uridine <=> GDP + UMP (R00968, EC 2.7.1.48). Catalysed by uridine kinase: ACA1_078040, ACA1_171500, ACA1_216370, ACA1_226690.
UMP <=> Uridine. ITP + Uridine <=> IDP + UMP (R00970). Catalysed by uridine kinase: ACA1_078040, ACA1_171500, ACA1_216370, ACA1_226690.
UMP <=> Uridine. dGTP + Uridine <=> dGDP + UMP (R01880). Catalysed by uridine kinase: ACA1_078040, ACA1_171500, ACA1_216370, ACA1_226690.
UMP <=> Uridine. dTTP + Uridine <=> dTDP + UMP (R02097). Catalysed by uridine kinase: ACA1_078040, ACA1_171500, ACA1_216370, ACA1_226690.
UMP <=> Uridine. dCTP + Uridine <=> dCDP + UMP (R02327). Catalysed by uridine kinase: ACA1_078040, ACA1_171500, ACA1_216370, ACA1_226690.
UMP <=> Uridine. dUTP + Uridine <=> dUDP + UMP (R02332). Catalysed by uridine kinase: ACA1_078040, ACA1_171500, ACA1_216370, ACA1_226690.
Riboflavin <=> FMN. FMN + H2O <=> Riboflavin + Orthophosphate (R00548, EC 3.1.3.2). Catalysed by tartrate-resistant acid phosphatase type 5: ACA1_244070, ACA1_287360.
Thiamin diphosphate <=> Thiamin monophosphate. Thiamin diphosphate + H2O <=> Thiamin monophosphate + Orthophosphate (R00615, EC 3.6.1.15). Catalysed by nucleoside-triphosphatase: ACA1_129220.
Thiamin diphosphate <=> Thiamin triphosphate. Thiamin diphosphate + ADP <=> Thiamin triphosphate + AMP (R11319, EC 2.7.4.3). Catalysed by adenylate kinase: ACA1_071780, ACA1_266220, ACA1_391490.
1-Phosphatidyl-D-myo-inositol <=> Inositol 1-phosphate. 1-Phosphatidyl-D-myo-inositol + H2O <=> Inositol 1-phosphate + 1,2-Diacyl-sn-glycerol (R03332, EC 3.1.4.11, 3.1.4.3). Catalysed by phospholipase C: ACA1_183960, ACA1_390540; phosphatidylinositol phospholipase C, delta: ACA1_368260.
Inositol 1-phosphate <=> myo-Inositol. Inositol 1-phosphate + H2O <=> myo-Inositol + Orthophosphate (R01185, EC 3.1.3.25). Catalysed by inositol-phosphate phosphatase / L-galactose 1-phosphate phosphatase: ACA1_065900, ACA1_149190.
1-Phosphatidyl-D-myo-inositol <=> 1-Phosphatidyl-1D-myo-inositol 3-phosphate. 1-Phosphatidyl-1D-myo-inositol 3-phosphate + H2O <=> 1-Phosphatidyl-D-myo-inositol + Orthophosphate (R03363, EC 3.1.3.67). Catalysed by phosphatidylinositol-3,4,5-trisphosphate 3-phosphatase and dual-specificity protein phosphatase PTEN: ACA1_050200, ACA1_057530, ACA1_223220, ACA1_252800, ACA1_318300.
1-Phosphatidyl-D-myo-inositol <=> 1-Phosphatidyl-1D-myo-inositol 4-phosphate. 1-Phosphatidyl-1D-myo-inositol 4-phosphate + H2O <=> 1-Phosphatidyl-D-myo-inositol + Orthophosphate (R11680, EC 3.1.3.-). Catalysed by phosphatidylinositol 4-phosphatase: ACA1_196090, ACA1_373700.
1-Phosphatidyl-1D-myo-inositol 4-phosphate <=> 1-Phosphatidyl-D-myo-inositol 4,5-bisphosphate. 1-Phosphatidyl-D-myo-inositol 4,5-bisphosphate + H2O <=> 1-Phosphatidyl-1D-myo-inositol 4-phosphate + Orthophosphate (R04404, EC 3.1.3.36). Catalysed by inositol polyphosphate 5-phosphatase INPP5B/F: ACA1_214870.
(GlcN)1 (Ino-P)1 <=> 6-(alpha-D-glucosaminyl)-1D-myo-inositol. G00144 + H2O <=> 6-(alpha-D-glucosaminyl)-1D-myo-inositol + Phosphatidate (R06623, EC 3.1.4.50). Catalysed by glycosylphosphatidylinositol phospholipase D: ACA1_147710.
(GlcN)1 (Ino(acyl)-P)1 (Man)3 (EtN)1 (P)1 <=> (GlcN)1 (Ino(acyl)-P)1 (Man)4 (EtN)1 (P)1. Dolichyl phosphate D-mannose + G00149 <=> Dolichyl phosphate + G00140 (R07129, EC 2.4.1.-). Catalysed by GPI mannosyltransferase 4: ACA1_369200.
(GlcN)1 (Ino(acyl)-P)1 (Man)4 (EtN)1 (P)1 <=> (GlcN)1 (Ino(acyl)-P)1 (Man)4 (EtN)2 (P)2. Phosphatidylethanolamine + G00140 <=> 1,2-Diacyl-sn-glycerol + G00141 (R05923, EC 2.7.-.-). Catalysed by GPI ethanolamine phosphate transferase 2/3 subunit F: ACA1_046080; GPI ethanolamine phosphate transferase 3 subunit O: ACA1_095630.
(GlcN)1 (Ino(acyl)-P)1 (Man)4 (EtN)2 (P)2 <=> (GlcN)1 (Ino(acyl)-P)1 (Man)4 (EtN)3 (P)3. Phosphatidylethanolamine + G00141 <=> 1,2-Diacyl-sn-glycerol + G00151 (R05924, EC 2.7.-.-). Catalysed by GPI ethanolamine phosphate transferase 2/3 subunit F: ACA1_046080.
2-Polyprenyl-6-methoxy-1,4-benzoquinone <=> 2-Polyprenyl-3-methyl-6-methoxy-1,4-benzoquinone. 2-Polyprenyl-6-methoxy-1,4-benzoquinone + S-Adenosyl-L-methionine <=> 2-Polyprenyl-3-methyl-6-methoxy-1,4-benzoquinone + S-Adenosyl-L-homocysteine (R08774). Catalysed by 2-methoxy-6-polyprenyl-1,4-benzoquinol methylase: ACA1_198500.
Sucrose <=> D-Glucose + D-Fructose. Sucrose + H2O <=> D-Fructose + D-Glucose (R00801, EC 3.2.1.20). Catalysed by lysosomal alpha-glucosidase: ACA1_382370.
UDP-glucose <=> alpha,alpha'-Trehalose 6-phosphate. UDP-glucose + alpha-D-Glucose 6-phosphate <=> UDP + alpha,alpha'-Trehalose 6-phosphate (R02737, EC 2.4.1.15). Catalysed by trehalose 6-phosphate synthase/phosphatase: ACA1_112850, ACA1_368770, ACA1_368850.
alpha,alpha'-Trehalose 6-phosphate <=> alpha,alpha-Trehalose. alpha,alpha'-Trehalose 6-phosphate + H2O <=> alpha,alpha-Trehalose + Orthophosphate (R02778, EC 3.1.3.12). Catalysed by trehalose 6-phosphate synthase/phosphatase: ACA1_112850, ACA1_368770, ACA1_368850.
Cellobiose <=> D-Glucose. Cellobiose + H2O <=> 2 D-Glucose (R00306, EC 3.2.1.21). Catalysed by beta-glucosidase: ACA1_248080, ACA1_248210, ACA1_248220, ACA1_352400.
Cellulose <=> Cellodextrin. Cellulose + H2O <=> Cellulose + Cellodextrin (R11307, EC 3.2.1.4). Catalysed by endoglucanase: ACA1_033490, ACA1_063240, ACA1_087300, ACA1_244360, ACA1_309350, ACA1_370220, ACA1_384790.
Cellodextrin <=> Cellobiose. Cellodextrin + (n-2) H2O <=> (n-2) D-Glucose + Cellobiose (R02887, EC 3.2.1.21). Catalysed by beta-glucosidase: ACA1_248080, ACA1_248210, ACA1_248220, ACA1_352400.
Cellodextrin <=> Cellobiose (R11308, EC 3.2.1.4). Catalysed by endoglucanase: ACA1_033490, ACA1_063240, ACA1_087300, ACA1_244360, ACA1_309350, ACA1_370220, ACA1_384790.
beta-D-Glucoside <=> D-Glucose. beta-D-Glucoside + H2O <=> D-Glucose + ROH (R03527, EC 3.2.1.21). Catalysed by beta-glucosidase: ACA1_248080, ACA1_248210, ACA1_248220, ACA1_352400.
D-Glucuronolactone <=> D-Glucarate. D-Glucuronolactone + NAD+ + 2 H2O <=> D-Glucarate + NADH + H+ (R02957, EC 1.2.1.3). Catalysed by aldehyde dehydrogenase (NAD+): ACA1_012270, ACA1_049990, ACA1_173970, ACA1_280650; aldehyde dehydrogenase family 7 member A1: ACA1_164050.
Indole-3-acetaldehyde <=> Indole-3-acetate. Indole-3-acetaldehyde + NAD+ + H2O <=> Indole-3-acetate + NADH + H+ (R02678, EC 1.2.1.3). Catalysed by aldehyde dehydrogenase (NAD+): ACA1_012270, ACA1_049990, ACA1_173970, ACA1_280650; aldehyde dehydrogenase family 7 member A1: ACA1_164050.
(Indol-3-yl)acetamide <=> Indole-3-acetate. (Indol-3-yl)acetamide + H2O <=> Indole-3-acetate + Ammonia (R03096, EC 3.5.1.4). Catalysed by amidase: ACA1_063690.
L-Formylkynurenine <=> Formylanthranilate. L-Formylkynurenine + H2O <=> Formylanthranilate + L-Alanine (R03936, EC 3.7.1.3). Catalysed by kynureninase: ACA1_072840.
Anthranilate <=> L-Kynurenine. L-Kynurenine + H2O <=> Anthranilate + L-Alanine (R00987, EC 3.7.1.3). Catalysed by kynureninase: ACA1_072840.
L-Kynurenine <=> 4-(2-Aminophenyl)-2,4-dioxobutanoate. L-Kynurenine + 2-Oxoglutarate <=> 4-(2-Aminophenyl)-2,4-dioxobutanoate + L-Glutamate (R01956, EC 2.6.1.7). Catalysed by kynurenine---oxoglutarate transaminase / cysteine-S-conjugate beta-lyase / glutamine---phenylpyruvate transaminase: ACA1_112320, ACA1_112450; kynurenine/2-aminoadipate aminotransferase: ACA1_255670.
3-Hydroxyanthranilate <=> Cinnavalininate. 2 3-Hydroxyanthranilate + 4 Oxygen <=> Cinnavalininate + 2 Superoxide + 2 Hydrogen peroxide + 2 H+ (R02670, EC 1.11.1.6). Catalysed by catalase: ACA1_031660, ACA1_146430.
Nicotinate D-ribonucleotide <=> Nicotinate. Nicotinate D-ribonucleotide + Diphosphate + ADP + Orthophosphate <=> Nicotinate + 5-Phospho-alpha-D-ribose 1-diphosphate + ATP + H2O + H+ (R01724, EC 6.3.4.21). Catalysed by nicotinate phosphoribosyltransferase: ACA1_171280, ACA1_174190.
Nicotinate D-ribonucleotide <=> Deamino-NAD+. Deamino-NAD+ + H2O <=> AMP + Nicotinate D-ribonucleotide (R03004, EC 3.6.1.22). Catalysed by NAD+ diphosphatase: ACA1_013640, ACA1_143650, ACA1_356920.
Nicotinate D-ribonucleotide <=> Nicotinate D-ribonucleoside. Nicotinate D-ribonucleotide + H2O <=> Nicotinate D-ribonucleoside + Orthophosphate (R03346, EC 3.1.3.5). Catalysed by 5'-nucleotidase: ACA1_033640, ACA1_226180.
NAD+ <=> NADP+. ATP + NAD+ <=> ADP + NADP+ (R00104, EC 2.7.1.23). Catalysed by NAD+ kinase: ACA1_116500.
NAD+ <=> Nicotinamide. NAD+ + Histone N6-acetyl-L-lysine + H2O <=> Nicotinamide + Histone-L-lysine + O-Acetyl-ADP-ribose + H+ (R10633, EC 2.3.1.286). Catalysed by NAD-dependent protein deacetylase sirtuin 1: ACA1_174690; NAD-dependent protein deacetylase sirtuin 2: ACA1_064910, ACA1_329490; NAD-dependent protein deacetylase/lipoamidase sirtuin 4: ACA1_234290; NAD-dependent protein deacetylase sirtuin 6: ACA1_117110, ACA1_153540, ACA1_288350, ACA1_290800; NAD-dependent protein deacetylase sirtuin 7: ACA1_076810.
NAD+ <=> Nicotinamide. NAD+ + Protein N6-acetyl-L-lysine + H2O <=> Nicotinamide + Protein lysine + O-Acetyl-ADP-ribose + H+ (R10634, EC 2.3.1.286). Catalysed by NAD-dependent protein deacetylase sirtuin 1: ACA1_174690; NAD-dependent protein deacetylase sirtuin 2: ACA1_064910, ACA1_329490; NAD-dependent protein deacetylase/lipoamidase sirtuin 4: ACA1_234290; NAD-dependent protein deacetylase sirtuin 6: ACA1_117110, ACA1_153540, ACA1_288350, ACA1_290800; NAD-dependent protein deacetylase sirtuin 7: ACA1_076810.
NAD+ <=> NADP+. NADPH + NAD+ + H+ <=> NADP+ + NADH + H+ (R13176, EC 7.1.1.1). Catalysed by proton-translocating NAD(P)+ transhydrogenase: ACA1_088820.
dGDP <=> dGTP. dGTP + Pyruvate <=> dGDP + Phosphoenolpyruvate (R01858, EC 2.7.1.40). Catalysed by pyruvate kinase: ACA1_284230.
dGDP <=> dGMP. ATP + dGMP <=> ADP + dGDP (R02090, EC 2.7.4.8). Catalysed by guanylate kinase: ACA1_396920.
dCDP <=> dCMP. ATP + dCMP <=> ADP + dCDP (R01665, EC 2.7.4.14). Catalysed by UMP-CMP kinase: ACA1_061880.
Links Enzyme N6-(lipoyl)lysine + 4-Methyl-2-oxopentanoate and [Dihydrolipoyllysine-residue (2-methylpropanoyl)transferase] S-(3-methylbutanoyl)dihydrolipoyllysine. 4-Methyl-2-oxopentanoate + Enzyme N6-(lipoyl)lysine <=> [Dihydrolipoyllysine-residue (2-methylpropanoyl)transferase] S-(3-methylbutanoyl)dihydrolipoyllysine + CO2 (R01702, EC 1.2.4.4). Catalysed by 2-oxoisovalerate dehydrogenase E1 component subunit beta: ACA1_292910.
1,4-beta-D-Mannan <=> D-Mannose. 1,4-beta-D-Mannan + (n-1) H2O <=> n D-Mannose (R01332, EC 3.2.1.78). Catalysed by mannan endo-1,4-beta-mannosidase: ACA1_149090, ACA1_339390.
GDP-mannose <=> GDP-L-gulose (R07672, EC 5.1.3.18). Catalysed by GDP-D-mannose 3', 5'-epimerase: ACA1_183570.

The pathway described above: Metabolic pathways - Acanthamoeba castellanii
KEGG pathway acan01100
